NAD metabolism in Bacillus cereus BAG5X1 1
Subsystem of AGORA2 Bacillus cereus BAG5X1 1, a genome-scale metabolic model of Bacillus cereus BAG5X1 1, version 2.01. It holds 18 reactions and 29 genes.

1. L-aspartate oxidase (ASPO1), EC 1.4.3.16
   L-aspartate + H2O + O2 -> Hydrogen peroxide + Ammonium + Oxaloacetate  (cytosol)
   Genes: IEE_RS05200 or WP_002199271.1

2. L-aspartate oxidase (ASPO5), EC 1.4.3.16
   L-aspartate + Fumarate -> H+ + Iminoaspartate + Succinate  (cytosol)

3. quinolinate synthase (QULNS), EC 4.1.99.-
   Dihydroxyacetone phosphate + Iminoaspartate -> 2 H2O + phosphate + quinolinate(2-)  (cytosol)
   Genes: 1053189.3.1032.peg

4. Nicotinate-Nucleotide Diphosphorylase (Carboxylating) (NNDPR), EC 2.4.2.19
   2 H+ + 5-Phospho-alpha-D-ribose 1-diphosphate + quinolinate(2-) -> CO2 + Nicotinate D-ribonucleotide + Diphosphate  (cytosol)
   Genes: 1053189.3.1031.peg

5. Nicotinate-Nucleotide Adenylyltransferase (NNATr), EC 2.7.7.1, 2.7.7.18
   ATP + H+ + Nicotinate D-ribonucleotide -> Deamino-NAD+ + Diphosphate  (cytosol)
   Genes: 1053189.3.1123_4.peg

6. NAD synthase (nh3) (NADS1), EC 6.3.1.5, 6.3.5.1
   ATP + Deamino-NAD+ + Ammonium -> AMP + H+ + NAD+ + Diphosphate  (cytosol)
   Genes: 1053189.3.3304.peg

7. Nicotinate-nucleotide dimethylbenzimidazole phosphoribosyltransferase (NNDMBRT), EC 2.4.2.21
   5,6-Dimethylbenzimidazole + Nicotinate D-ribonucleotide -> N1-(5-Phospho-alpha-D-ribosyl)-5,6-dimethylbenzimidazole + H+ + Nicotinate  (cytosol)

8. NAPRTase (NAPRT), EC 2.4.2.11
   H+ + Nicotinate + 5-Phospho-alpha-D-ribose 1-diphosphate -> Nicotinate D-ribonucleotide + Diphosphate  (cytosol)
   Genes: IEE_RS22945 or WP_002159335.1 or WP_002199122.1 or IEE_RS03900

9. Nicotinate D-Ribonucleotide Phosphohydrolase (NT5C), EC 3.1.3.-, 3.1.3.5
   H2O + Nicotinate D-ribonucleotide -> Nicotinate D-ribonucleoside + phosphate  (cytosol)
   Genes: IEE_RS06805

10. nucleotide phosphatase (NP1_r), EC 2.4.2.1
   H+ + Nicotinate + alpha-D-Ribose 1-phosphate <-> Nicotinate D-ribonucleoside + phosphate  (cytosol)
   Genes: (IEE_RS18495 or IEE_RS06875 or IEE_RS02610) or (WP_002158622.1 or WP_001078443.1)

11. Nicotinamide-D-Ribonucleotide Amidohydrolase (r0527), EC 3.5.1.42
   H2O + NMN <-> Ammonium + Nicotinate D-ribonucleotide  (cytosol)
   Genes: IEE_RS10640 or IEE_RS12955 or WP_002200278.1 or WP_002199902.1 or WP_002200046.1 or IEE_RS11505

12. L-aspartate oxidase (ASPO6), EC 1.4.3.16
   L-aspartate + O2 -> Hydrogen peroxide + H+ + Iminoaspartate  (cytosol)
   Genes: 1053189.3.1030.peg

13. NAD Kinase (NADK), EC 2.7.1.23
   ATP + NAD+ -> ADP + H+ + NADP+  (cytosol)
   Genes: IEE_RS19960 or WP_000673196.1

14. NAD kinase (dTTP) (NADK2), EC 2.7.1.23
   dTTP + NAD+ -> dTDP + H+ + NADP+  (cytosol)
   Genes: WP_000673196.1 or IEE_RS19960

15. nicotinamide-nucleotide adenylyltransferase (NMNAT), EC 2.7.7.1, 2.7.7.18
   ATP + H+ + NMN -> NAD+ + Diphosphate  (cytosol)
   Genes: IEE_RS05990 or IEE_RS05660

16. NMN phosphatase (NMNPH), EC 3.1.3.2
   ADP + H+ + NMN -> ATP + N-Ribosylnicotinamide  (cytosol)
   Genes: IEE_RS08280

17. Purine-Nucleoside Phosphorylase (PNP), EC 2.4.2.-, 2.4.2.1
   phosphate + N-Ribosylnicotinamide <-> H+ + Nicotinamide + alpha-D-Ribose 1-phosphate  (cytosol)
   Genes: (IEE_RS18495 or IEE_RS06875 or IEE_RS02610) or IEE_RS06875 or (WP_001078443.1 or WP_002158622.1)

18. nicotinamidase (NNAM), EC 3.5.1.19
   H2O + Nicotinamide -> Nicotinate + Ammonium  (cytosol)
   Genes: IEE_RS15055

Genes: IEE_RS05200, WP_002199271.1, 1053189.3.1030.peg, IEE_RS19960, WP_000673196.1, 1053189.3.3304.peg, IEE_RS22945, WP_002159335.1, WP_002199122.1, IEE_RS03900, IEE_RS05990, IEE_RS05660, IEE_RS08280, IEE_RS15055, 1053189.3.1123_4.peg, 1053189.3.1031.peg, IEE_RS18495, IEE_RS06875, IEE_RS02610, WP_002158622.1, WP_001078443.1, IEE_RS06805, 1053189.3.1032.peg, IEE_RS10640, IEE_RS12955, WP_002200278.1, WP_002199902.1, WP_002200046.1, IEE_RS11505